BR_LR (itsamit/BovineGut): 6-hydroxymethyl-dihydropterin diphosphate biosynthesis II (Methanocaldococcus)
Organism: an organism or community that the file does not name
3 reactions.
The model file names no subsystems; reactions are grouped by the subsystem or pathway that their identifiers have in BiGG, VMH, KEGG or MetaCyc, so a group may be only a fragment of its pathway.

- H2O + GTP => (4R)-4-[(S)-(2-amino-4-oxo-3,4,7,8-tetrahydropteridin-6-yl)(hydroxy)methyl]-1,3,2-dioxaphospholan-2-olate 2-oxide + PPi + Formate + 2 H+ in the c0br. GTP cyclohydrolase IV (EC 3.5.4.39), no gene assigned.
- H2O + (4R)-4-[(S)-(2-amino-4-oxo-3,4,7,8-tetrahydropteridin-6-yl)(hydroxy)methyl]-1,3,2-dioxaphospholan-2-olate 2-oxide => (1S,2R)-1-(2-amino-4-oxo-3,4,7,8-tetrahydropteridin-6-yl)-1,3-dihydroxypropan-2-yl phosphate + H+ in the c0br. 7,8-dihydroneopterin 2',3'-cyclic phosphate 2'-phosphodiesterase, no gene assigned.
- H2O + (1S,2R)-1-(2-amino-4-oxo-3,4,7,8-tetrahydropteridin-6-yl)-1,3-dihydroxypropan-2-yl phosphate <=> Phosphate + Dihydroneopterin in the c0br. RXN-12358 (EC 3.6.1.-), no gene assigned.